AGORA2 Bacillus cereus VD102: Bile acid synthesis
Organism: Bacillus cereus VD102
3 reactions and 13 genes.

1. Propanoyl Coenzyme A C-Acyltransferase cytosolic (HMR_1710c)
   3a,7a-Dihydroxy-5b-24-oxocholestanoyl-CoA + CoA → chenodeoxycholoyl coenzyme a + Propanoyl-CoA  (cytosol)
   Genes: WP_001084169.1

2. Palmitoyl Coenzyme A Hydrolase (RE1834C)
   choloyl-CoA(4-) + H2O → Cholate + CoA + H+  (cytosol)
   Genes: WP_000134902.1 or IIK_RS12615
   MetaNetX MNXR103558

3. Alcohol Dehydrogenase Bile Acid Biosynthesis (r0739)
   NAD+ + 5beta-cholestane-3alpha,7alpha,26-triol ⇌ H+ + NADH + 3alpha,7alpha-dihydroxy-5beta-cholestan-26-al  (cytosol)
   Genes: IIK_RS09175 or WP_000437243.1 or IIK_RS20175 or WP_000644543.1 or WP_000546060.1 or WP_000645255.1 or IIK_RS11350 or IIK_RS12995 or IIK_RS02910 or WP_001158499.1
   MetaNetX MNXR105375